Lipoic acid metabolism in Escherichia coli 'BL21-Gold(DE3)pLysS AG'
Subsystem of Path2Models BMID000000141637, a genome-scale metabolic model of Escherichia coli 'BL21-Gold(DE3)pLysS AG'. It holds 6 reactions and 3 genes.
The model assigns no subsystems; reactions are grouped by the KEGG pathway of their KEGG reaction, so a group may be only a fragment of its pathway. Arrows are two-way because the pipeline did not curate directions.

reaction | equation | compartment | EC | gene rule | PMID
R07771 | AMP + a [lipoyl-carrier protein] N6-lipoyl-L-lysine <=> lipoyl-AMP(1-) + apoprotein | intracellular | 2.7.7.63 | ECBD_3634 | -
ATP:lipoate adenylyltransferase | H(+) + lipoate + ATP <=> diphosphate(3-) + lipoyl-AMP(1-) | intracellular | 2.7.7.63 | ECBD_3634 | -
lipoyl-[acp]:protein N6-lipoyltransferase | holo-[acyl-carrier protein] + a [lipoyl-carrier protein] N6-lipoyl-L-lysine <=> Lipoyl-[acp] + apoprotein | intracellular | 2.3.1.181 | ECBD_3021 | -
octanoyl-[acp]:sulfur sulfurtransferase | 2 5'-deoxyadenosine + 2 L-methionine zwitterion + Lipoyl-[acp] <=> 2 S-adenosyl-L-methionine + 2 a sulfur acceptor + octanoyl-[acyl-carrier protein] | intracellular | 2.8.1.8 | ECBD_3023 | -
protein N6-(octanoyl)lysine:sulfur sulfurtransferase | 2 5'-deoxyadenosine + 2 L-methionine zwitterion + a [lipoyl-carrier protein] N6-lipoyl-L-lysine <=> 2 S-adenosyl-L-methionine + Protein N6-(octanoyl)lysine + 2 a sulfur acceptor | intracellular | 2.8.1.8 | ECBD_3023 | -
octanoyl-[acp]:protein N6-octanoyltransferase | apoprotein + octanoyl-[acyl-carrier protein] <=> Protein N6-(octanoyl)lysine + holo-[acyl-carrier protein] | intracellular | 2.3.1.181 | ECBD_3021 | -